GCF_016697325.1 (pascalaldo/bigg_models_data): Cell Envelope Biosynthesis
Organism: an organism or community that the file does not name
18 reactions and 22 genes.
The model file names no subsystems; reactions are grouped by the subsystem or pathway that their identifiers have in BiGG, VMH, KEGG or MetaCyc, so a group may be only a fragment of its pathway.

reaction | equation | compartment | EC | gene rule | PMID
D-alanine-D-alanine ligase (reversible) | 2 D-Alanine + ATP ⇌ ADP + D-Alanyl-D-alanine + H+ + Phosphate | cytosol | 6.3.2.4 | CLOINNGCF_016697325_05605 or CLOINNGCF_016697325_20270 | -
UDP-N-acetylmuramoyl-L-alanyl-D-glutamyl-meso-2,6-diaminopimeloyl-D-alanyl-D-alanine synthetase | D-Alanyl-D-alanine + ATP + UDP-N-acetylmuramoyl-L-alanyl-D-gamma-glutamyl-meso-2,6-diaminopimelate → ADP + H+ + Phosphate + UDP-N-acetylmuramoyl-L-alanyl-D-glutamyl-meso-2,6-diaminopimeloyl-D-alanyl-D-alanine | cytosol | 6.3.2.10 | CLOINNGCF_016697325_05610 or CLOINNGCF_016697325_18960 | -
Phospho-N-acetylmuramoyl-pentapeptide-transferase (meso-2,6-diaminopimelate) | Undecaprenyl phosphate + UDP-N-acetylmuramoyl-L-alanyl-D-glutamyl-meso-2,6-diaminopimeloyl-D-alanyl-D-alanine → Undecaprenyl-diphospho-N-acetylmuramoyl-L-alanyl-D-glutamyl-meso-2,6-diaminopimeloyl-D-alanyl-D-alanine + UMP | cytosol | 2.7.8.13 | CLOINNGCF_016697325_18780 | -
UDP-N-acetylglucosamine-N-acetylmuramyl-(pentapeptide)pyrophosphoryl-undecaprenol N-acetylglucosamine transferase | UDP-N-acetyl-D-glucosamine + Undecaprenyl-diphospho-N-acetylmuramoyl-L-alanyl-D-glutamyl-meso-2,6-diaminopimeloyl-D-alanyl-D-alanine → H+ + Undecaprenyl-diphospho-N-acetylmuramoyl-(N-acetylglucosamine)-L-ala-D-glu-meso-2,6-diaminopimeloyl-D-ala-D-ala + UDP | cytosol | 2.4.1.227 | CLOINNGCF_016697325_19615 | -
Fatty-acid-CoA thioesterase (dodecanoate) | Dodecanoyl-CoA (n-C12:0CoA) + H2O → Coenzyme A + Dodecanoate (n-C12:0) + H+ | cytosol | 3.1.2.2 | - | -
Glucosamine-1-phosphate N-acetyltransferase | Acetyl-CoA + D-Glucosamine 1-phosphate → N-Acetyl-D-glucosamine 1-phosphate + Coenzyme A + H+ | cytosol | 2.3.1.157, 2.3.1.4 | CLOINNGCF_016697325_04190 or CLOINNGCF_016697325_10505 | -
UDP-N-acetylglucosamine diphosphorylase | N-Acetyl-D-glucosamine 1-phosphate + H+ + UTP → Diphosphate + UDP-N-acetyl-D-glucosamine | cytosol | 2.7.7.23 | CLOINNGCF_016697325_04190 or CLOINNGCF_016697325_10505 | -
UDP-N-acetylglucosamine 1-carboxyvinyltransferase | Phosphoenolpyruvate + UDP-N-acetyl-D-glucosamine → Phosphate + UDP-N-acetyl-3-O-(1-carboxyvinyl)-D-glucosamine | cytosol | 2.5.1.7 | CLOINNGCF_016697325_10395 | -
UDP-N-acetylenolpyruvoylglucosamine reductase | H+ + Nicotinamide adenine dinucleotide phosphate - reduced + UDP-N-acetyl-3-O-(1-carboxyvinyl)-D-glucosamine → Nicotinamide adenine dinucleotide phosphate + UDP-N-acetylmuramate | cytosol | 1.3.1.98 | CLOINNGCF_016697325_19620 or CLOINNGCF_016697325_20050 | -
UDP-N-acetylmuramoyl-L-alanine synthetase | L-Alanine + ATP + UDP-N-acetylmuramate → ADP + H+ + Phosphate + UDP-N-acetylmuramoyl-L-alanine | cytosol | 6.3.2.8 | CLOINNGCF_016697325_00745 | -
UDP-N-acetylmuramoyl-L-alanyl-D-glutamate synthetase | ATP + D-Glutamate + UDP-N-acetylmuramoyl-L-alanine → ADP + H+ + Phosphate + UDP-N-acetylmuramoyl-L-alanyl-D-glutamate | cytosol | 6.3.2.9 | CLOINNGCF_016697325_18785 | -
UDP-N-acetylmuramoyl-L-alanyl-D-glutamyl-meso-2,6-diaminopimelate synthetase | Meso-2,6-Diaminoheptanedioate + ATP + UDP-N-acetylmuramoyl-L-alanyl-D-glutamate → ADP + H+ + Phosphate + UDP-N-acetylmuramoyl-L-alanyl-D-gamma-glutamyl-meso-2,6-diaminopimelate | cytosol | 6.3.2.13 | CLOINNGCF_016697325_20955 | -
UTP-glucose-1-phosphate uridylyltransferase (irreversible) | D-Glucose 1-phosphate + H+ + UTP → Diphosphate + UDPglucose | cytosol | 2.7.7.64, 2.7.7.9 | CLOINNGCF_016697325_04190 | -
Glutamine-fructose-6-phosphate transaminase | D-Fructose 6-phosphate + L-Glutamine → D-Glucosamine 6-phosphate + L-Glutamate | cytosol | 2.6.1.16 | CLOINNGCF_016697325_07030 or CLOINNGCF_016697325_07870 or CLOINNGCF_016697325_12355 or CLOINNGCF_016697325_14995 | -
Phosphoglucosamine mutase | D-Glucosamine 1-phosphate ⇌ D-Glucosamine 6-phosphate | cytosol | 5.4.2.10 | CLOINNGCF_016697325_16755 | -
Glutamate racemase | D-Glutamate ⇌ L-Glutamate | cytosol | 5.1.1.3 | CLOINNGCF_016697325_16480 | -
Myo-inositol 1-phosphatase | H2O + 1D-myo-Inositol 1-phosphate → Myo-Inositol + Phosphate | cytosol | 3.1.3.25 | CLOINNGCF_016697325_17485 | -
Undecaprenyl-diphosphatase | H2O + Undecaprenyl diphosphate → H+ + Phosphate + Undecaprenyl phosphate | cytosol | - | CLOINNGCF_016697325_16270 | -